One subsystem of Model Exported from COBRA Toolbox (emilpaulitz/PCM), a genome-scale metabolic model of Arabidopsis thaliana: 32 reactions and 55 genes.

1. 1-(5'-phosphoribosyl)-5-amino-4-(N-succinocarboxamide)-imidazole AMP-lyase, EC 4.3.2.2
   (2S)-2-[5-amino-1-(5-O-phosphonato-beta-D-ribosyl)imidazole-4-carboxamido]succinate -> Fumarate + 5-amino-1-(5-phospho-D-ribosyl)imidazole-4-carboxamide  (chloroplast)
   Genes: LOC100193777

2. formate:N1-(5-phospho-beta-D-ribosyl)glycinamide ligase (ADP-forming), EC 6.3.1.21
   Adenosine 5-triphosphate + Formate + 5-phosphoribosylglycineamide -> Adenosine 5-diphosphate + Orthophosphate + H+, proton + 5-phosphoribosyl-formylglycinamide  (chloroplast)
   Genes: GRMZM2G155626_T01.CDS
   Note: Evidence and GPR from Uniprot or BRENDA

3. ATP:AMP phosphotransferase, EC 2.7.4.3
   Adenosine 5-triphosphate + Adenosine 5-monophosphate <-> 2 Adenosine 5-diphosphate  (chloroplast)
   Genes: LOC100280768 or LOC100281242 or LOC100382527

4. ATP:IDP phosphotransferase, EC 2.7.4.6
   Adenosine 5-triphosphate + H+, proton + IDP <-> Adenosine 5-diphosphate + ITP  (chloroplast)
   Genes: LOC100283790

5. ATP:GMP phosphotransferase, EC 2.7.4.8
   Adenosine 5-triphosphate + GMP <-> Adenosine 5-diphosphate + Guanosine diphosphate + 2 H+, proton  (chloroplast)
   Genes: AT3G06200
   Note: Imported from aragem model, gpr from Uniprot

6. 2'-deoxyadenosine 5'-diphosphate:oxidized-thioredoxin 2'-oxidoreductase, EC 1.17.4.1
   Adenosine 5-diphosphate + Thioredoxin -> H2O, water + dADP + Thioredoxin disulfide  (chloroplast)
   Note: Evidence and GPR from Uniprot or BRENDA

7. 5-phosphoribosylamine:diphosphate phospho-alpha-D-ribosyltransferase (glutamate-amidating), EC 2.4.2.14
   Diphosphate, Pyrophosphate + Glutamate + 5-phospho-beta-D-ribosylaminium <-> H2O, water + Glutamine + 5-Phosphoribosyl 1-pyrophosphate  (chloroplast)
   Genes: LOC100281060

8. IMP 1,2-hydrolase (decyclizing), EC 3.5.4.10
   H2O, water + Inosine 5-Monophosphate <-> 5-Formamidoimidazole-4-carboxamide ribotide  (chloroplast)
   Genes: LOC103641146 or LOC103645947 or lcl_NC_050097.1_prot_XP_008668894.1_761 or lcl_NC_050105.1_prot_NP_001340018.1_1137 or lcl_NC_050105.1_prot_XP_008662737.1_1136 or lcl_NC_050105.1_prot_XP_008662739.1_1138 or lcl_NC_050105.1_prot_XP_020401164.1_1139

9. ATP pyrophosphohydrolase, EC 3.1.4.1, 3.6.1.8, 3.6.1.9
   H2O, water + Adenosine 5-triphosphate -> Diphosphate, Pyrophosphate + Adenosine 5-monophosphate + H+, proton  (chloroplast)

10. AMP:diphosphate phospho-D-ribosyltransferase, EC 2.4.2.7
   Diphosphate, Pyrophosphate + Adenosine 5-monophosphate <-> 5-Phosphoribosyl 1-pyrophosphate + Adenine  (chloroplast)
   Genes: APT1

11. adenosine 5'-monophosphate phosphohydrolase, EC 3.1.3.5
   H2O, water + Adenosine 5-monophosphate -> Orthophosphate + Adenosine  (chloroplast)
   Genes: GRMZM2G044819_T01.CDS or GRMZM2G044819_T02.CDS or GRMZM2G044819_T03.CDS
   Note: Evidence and GPR from Uniprot or BRENDA

12. ATP:adenosine 5'-phosphotransferase, EC 2.7.1.20
   Adenosine 5-triphosphate + Adenosine -> Adenosine 5-diphosphate + Adenosine 5-monophosphate + H+, proton  (chloroplast)
   Genes: GRMZM2G144245_T01.CDS or GRMZM2G051842_T01.CDS or GRMZM2G171400_T01.CDS or GRMZM2G473104_T01.CDS or GRMZM2G072091_T01.CDS or GRMZM2G121128_T01.CDS or GRMZM2G051842_T02.CDS
   Note: Evidence and GPR from Uniprot or BRENDA

13. AMP aminohydrolase, EC 3.5.4.17, 3.5.4.6
   H2O, water + Adenosine 5-monophosphate + H+, proton -> Ammonia + Inosine 5-Monophosphate  (chloroplast)
   Genes: Potri.006G102000 or Potri.016G119300 or Potri.010G034800
   Note: Evidence and GPR from Uniprot or BRENDA

14. IMP_L-Aspartate ligase, EC 6.3.4.4
   Guanosine triphosphate + Aspartate + Inosine 5-Monophosphate -> Orthophosphate + Guanosine diphosphate + 2 H+, proton + adenylo-succinate  (chloroplast)
   Genes: LOC542334

15. 1-(5-phospho-D-ribosyl)-5-amino-4-imidazolecarboxylate carboxy-lyase, EC 4.1.1.21
   H+, proton + 5-amino-1-(5-phosphonato-D-ribosyl)imidazolium-4-carboxylate <-> CO2, carbon dioxide + 5-Aminoimidazole ribonucleotide  (chloroplast)
   Genes: LOC100501865

16. ATP:adenylylsulfate 3'-phosphotransferase, EC 2.7.1.25
   Adenosine 5-triphosphate + 3 H+, proton + Adenosine 5-phosphosulfate -> Adenosine 5-diphosphate + 3'-Phosphoadenylyl sulfate  (chloroplast)
   Genes: APK or APK4 or AKN2
   Note: Imported from aragem model, gpr from Uniprot

17. ATP:dGDP phosphotransferase, EC 2.7.4.6
   Adenosine 5-triphosphate + H+, proton + dGDP -> Adenosine 5-diphosphate + dGTP  (chloroplast)
   Genes: NDPK3 or NDPK2 or AT4G23900

18. D-Ribose 1,5-phosphomutase, EC 5.4.2.2
   alpha-D-Ribose 1-phosphate <-> 2 H+, proton + D-Ribose 5-phosphate  (chloroplast)
   Genes: PGM

19. 2'-deoxyguanosine 5'-diphosphate:oxidized-thioredoxin 2'-oxidoreductase, EC 1.17.4.1
   Guanosine diphosphate + 3 H+, proton + Thioredoxin -> H2O, water + dGDP + Thioredoxin disulfide  (chloroplast)
   Note: Evidence and GPR from Uniprot or BRENDA

20. GTP phosphohydrolase, EC 3.6.1.5, 3.6.5.1, 3.6.5.2, 3.6.5.3
   H2O, water + Guanosine triphosphate -> Orthophosphate + Guanosine diphosphate + H+, proton  (chloroplast)
   Genes: OtCpg00250
   Note: Imported from aragem model, gpr from Uniprot

21. guanosine-3',5'-bis(diphosphate) 3'-diphosphohydrolase, EC 3.1.7.2
   H2O, water + Guanosine 3',5'-bis(diphosphate) <-> Diphosphate, Pyrophosphate + Guanosine diphosphate + H+, proton  (chloroplast)
   Genes: GRMZM2G086714_T01.CDS or GRMZM2G106931_T01.CDS
   Note: Evidence and GPR from Uniprot or BRENDA

22. IMP:NAD+ oxidoreductase, EC 1.1.1.205
   H2O, water + NAD+ + H+, proton + Inosine 5-Monophosphate <-> NADH + Xanthosine 5'-phosphate  (chloroplast)
   Genes: GRMZM2G035042_T01.CDS
   Note: Evidence and GPR from Uniprot or BRENDA

23. xanthosine-5'-phosphate:L-glutamine amido-ligase (AMP-forming), EC 6.3.5.2
   H2O, water + Adenosine 5-triphosphate + Glutamine + Xanthosine 5'-phosphate -> Diphosphate, Pyrophosphate + Adenosine 5-monophosphate + Glutamate + 2 H+, proton + GMP  (chloroplast)
   Genes: GRMZM2G029573_T02.CDS or GRMZM2G029573_T03.CDS or GRMZM2G029573_T04.CDS or GRMZM2G147450_T03.CDS or GRMZM2G147450_T01.CDS or GRMZM2G147450_T02.CDS or GRMZM2G029573_T01.CDS
   Note: Evidence and GPR from Uniprot or BRENDA

24. ATP:guanosine 5'-phosphotransferase, EC 2.7.1.73
   Adenosine 5-triphosphate + H+, proton + Guanosine -> Adenosine 5-diphosphate + GMP  (chloroplast)
   Note: Evidence and GPR from Uniprot or BRENDA

25. guanosine 5'-monophosphate phosphohydrolase, EC 3.1.3.5
   H2O, water + GMP -> Orthophosphate + 2 H+, proton + Guanosine  (chloroplast)
   Genes: GRMZM2G044819_T01.CDS or GRMZM2G044819_T02.CDS or GRMZM2G044819_T03.CDS
   Note: Evidence and GPR from Uniprot or BRENDA

26. xanthosine-5'-phosphate:ammonia ligase (AMP-forming), EC 6.3.5.2
   Adenosine 5-triphosphate + Ammonia + Xanthosine 5'-phosphate -> Diphosphate, Pyrophosphate + Adenosine 5-monophosphate + 2 H+, proton + GMP  (chloroplast)
   Note: Evidence and GPR from Uniprot or BRENDA

27. ATP:GDP phosphotransferase, EC 2.7.4.6
   Adenosine 5-triphosphate + Guanosine diphosphate -> Adenosine 5-diphosphate + Guanosine triphosphate  (chloroplast)
   Genes: LOC100283790

28. ATP:GTP 3'-diphosphotransferase, EC 2.7.6.5
   Adenosine 5-triphosphate + Guanosine triphosphate -> Adenosine 5-monophosphate + Guanosine 3'-diphosphate 5'-triphosphate  (chloroplast)
   Genes: RSH3 or CRSH or RSH2 or RSH1
   Note: Imported from aragem model, gpr from Uniprot

29. ADP-ribose ribophosphohydrolase, EC 3.6.1.13, 3.6.1.21, 3.6.1.53
   H2O, water + ADP-ribose -> Adenosine 5-monophosphate + 4 H+, proton + D-Ribose 5-phosphate  (chloroplast)
   Genes: NUDX23 or NUDX14
   Note: Imported from aragem model, gpr from Uniprot

30. rxn01375, EC 3.6.1.21
   H2O, water + ADP-ribose -> Adenosine 5-monophosphate + 2 H+, proton + alpha-D-Ribose 1-phosphate  (chloroplast)
   Genes: NUDX14
   Note: Imported from aragem model, gpr from Uniprot

31. N6-(1,2-dicarboxyethyl)AMP AMP-lyase (fumarate-forming), EC 4.3.2.2
   adenylo-succinate -> Adenosine 5-monophosphate + Fumarate  (chloroplast)
   Genes: LOC100193777

32. ATP:dADP phosphotransferase, EC 2.7.4.6
   Adenosine 5-triphosphate + dADP -> Adenosine 5-diphosphate + dATP  (chloroplast)
   Genes: LOC100283790

Subsystem: Purine metabolism